AUG15_reduced_model_CF_ZeLa_P2_Bio145 (LewisLabUCSD/iCHO3K): PHENYLALANINE METABOLISM
Organism: an organism or community that the file does not name
10 reactions and 28 genes.

1. Phenylacetaldehyde:NAD+ oxidoreductase Phenylalanine metabolism / Styrene degradation EC:1.2.1.5 EC:1.2.1.39 (ALDD19x)
   h2o + NAD+ + phenylacetaldehyde <=> 2 H+ + NADH + phenylacetic acid  (cytosol)
   Genes: Aldh1a3 or LOC100755596 or LOC100761706 or LOC100768654 or LOC100757658 or LOC100757371 or LOC100768367 or Aldh7a1 or Aldh9a1 or Aldh3b2 or Aldh1a2 or LOC100756470 or Aldh8a1

2. aldehyde dehydrogenase (phenylacetaldehyde, NADP) (ALDD19x_P), EC 1.2.1.19, 1.2.1.5
   h2o + NADP+ + phenylacetaldehyde => 2 H+ + NADPH + phenylacetic acid  (cytosol)
   Genes: Aldh1a3 or LOC100755596 or LOC100757658 or LOC100757371 or Aldh3b2 or LOC100756470

3. Catechol O-Methyltransferase (HMR_6755)
   s-adenosyl-l-methionine + 3,4-dihydroxymandelate <=> H+ + s-adenosyl-l-homocysteine + 3-methoxy-4-hydroxymandelate  (cytosol)
   Genes: Comt or LOC100751123

4. Peroxidase (HMR_6813)
   H+ [cytosol] + 2 h2o [cytosol] + H+ [endoplasmic reticulum] + 5,6-Dihydroxyindole [cytosol] <=> hydrogen peroxide [cytosol] + 2 h2o [endoplasmic reticulum] + dopamine o-quinone [cytosol]
   Genes: LOC100757792 or Tpo or Prdx6 or Lpo or Epx

5. phenylalanine transaminase (PHETA1), EC 2.6.1.1, 2.6.1.5, 2.6.1.57
   2-oxoglutarate + l-phenylalanine <=> l-glutamate(1-) + phenylpyruvate  (cytosol)
   Genes: Got1 or Got1l1

6. Phenylpyruvate:oxygen oxidoreductase (hydroxylating,decarboxylating) (PPOR), EC 1.13.11.27
   o2 + phenylpyruvate => co2 + 2-hydroxyphenylacetate  (cytosol)
   Genes: Hpd or Hpdl

7. phenylalanine transaminase (m) (PHETA1m), EC 2.6.1.1, 2.6.1.5, 2.6.1.57
   2-oxoglutarate + l-phenylalanine <=> l-glutamate(1-) + phenylpyruvate  (mitochondrion)
   Genes: Tat or Got2

8. L-Phenylalanine,tetrahydrobiopterin:oxygen oxidoreductase (4-hydroxylating) (PHETHPTOX2)
   o2 + l-phenylalanine + tetrahydrobiopterin => l-tyrosine + tetrahydrobiopterin-4a-carbinolamine  (cytosol)
   Genes: Pah

9. L-Tyrosine:Oxygen Oxidoreductase (HMR_6729)
   hydrogen peroxide + l-tyrosine => h2o + 3,4-dihydroxy-l-phenylalanine; L-Dopa  (cytosol)
   Genes: LOC100752294

10. L-Tyrosine, L-Dopa:Oxygen Oxidoreductase (HMR_6874)
   o2 + l-tyrosine => h2o + l-dopaquinone  (cytosol)
   Genes: LOC100752294